Purine and Pyrimidine Biosynthesis in an organism or community that the file does not name
Subsystem of SRR9222313.asm1 (Gibbons-Lab/2021_microbiome_course_data), a genome-scale metabolic model of an organism or community that the file does not name. It holds 29 reactions and 31 genes.
The model file names no subsystems; reactions are grouped by the subsystem or pathway that their identifiers have in BiGG, VMH, KEGG or MetaCyc, so a group may be only a fragment of its pathway.

1. Adenylosuccinate synthase (ADSS), EC 6.3.4.4
   L-Aspartate + GTP + IMP -> N6-(1,2-Dicarboxyethyl)-AMP + GDP + 2 H+ + Phosphate  (cytosol)
   Genes: k141_41_122
   Rhea 15753, 15754; KEGG R01135; MetaNetX MNXR95495

2. Adenylsuccinate lyase (ADSL1r), EC 4.3.2.2
   N6-(1,2-Dicarboxyethyl)-AMP <-> AMP + Fumarate  (cytosol)
   Genes: k141_8_21
   Rhea 16853, 16854; KEGG R01083; MetaNetX MNXR95493

3. Adenylosuccinate lyase (ADSL2r), EC 4.3.2.2
   (S)-2-[5-Amino-1-(5-phospho-D-ribosyl)imidazole-4-carboxamido]succinate <-> 5-Amino-1-(5-Phospho-D-ribosyl)imidazole-4-carboxamide + Fumarate  (cytosol)
   Genes: k141_8_21
   Rhea 23920, 23921; KEGG R04559; MetaNetX MNXR108966

4. Phosphoribosylaminoimidazolecarboxamide formyltransferase (AICART), EC 2.1.2.3
   10-Formyltetrahydrofolate + 5-Amino-1-(5-Phospho-D-ribosyl)imidazole-4-carboxamide <-> 5-Formamido-1-(5-phospho-D-ribosyl)imidazole-4-carboxamide + 5,6,7,8-Tetrahydrofolate  (cytosol)
   Genes: k141_8_14
   Rhea 22192, 22193; KEGG R04560; MetaNetX MNXR95639

5. IMP cyclohydrolase (IMPC), EC 2.1.2.3, 3.5.4.10
   H2O + IMP <-> 5-Formamido-1-(5-phospho-D-ribosyl)imidazole-4-carboxamide  (cytosol)
   Genes: k141_8_14
   Rhea 18445, 18446; KEGG R01127; MetaNetX MNXR100783

6. Phosphoribosylglycinamide formyltransferase (GARFT), EC 2.1.2.2
   10-Formyltetrahydrofolate + N1-(5-Phospho-D-ribosyl)glycinamide <-> N2-Formyl-N1-(5-phospho-D-ribosyl)glycinamide + H+ + 5,6,7,8-Tetrahydrofolate  (cytosol)
   Genes: k141_6_43 or k141_8_12 or k141_8_13 or k141_8_16
   Rhea 15053, 15054; KEGG R04325; MetaNetX MNXR99623

7. Phosphoribosylformylglycinamidine synthase (PRFGS), EC 6.3.5.3
   ATP + N2-Formyl-N1-(5-phospho-D-ribosyl)glycinamide + L-Glutamine + H2O -> ADP + 2-(Formamido)-N1-(5-phospho-D-ribosyl)acetamidine + L-Glutamate + 2 H+ + Phosphate  (cytosol)
   Genes: k141_8_10
   Rhea 17129, 17130; MetaNetX MNXR138721

8. Phosphoribosylaminoimidazole synthase (PRAIS), EC 6.3.3.1
   ATP + 2-(Formamido)-N1-(5-phospho-D-ribosyl)acetamidine -> ADP + 5-amino-1-(5-phospho-D-ribosyl)imidazole + H+ + Phosphate  (cytosol)
   Genes: k141_8_12 or k141_8_16
   Rhea 23032, 23033; MetaNetX MNXR138720

9. Phosphoribosylaminoimidazole carboxylase (AIRC2), EC 6.3.4.18
   5-amino-1-(5-phospho-D-ribosyl)imidazole + ATP + Bicarbonate -> 5-phosphoribosyl-5-carboxyaminoimidazole + ADP + H+ + Phosphate  (cytosol)
   Genes: k141_8_18
   Rhea 19317, 19318; MetaNetX MNXR95644

10. Phosphoribosylaminoimidazole carboxylase (mutase rxn) (AIRC3), EC 5.4.99.18
   5-amino-1-(5-phospho-D-ribosyl)imidazole-4-carboxylate <-> 5-phosphoribosyl-5-carboxyaminoimidazole  (cytosol)
   Genes: k141_8_17
   Rhea 13193, 13194; KEGG R07405; MetaNetX MNXR95645

11. Fumarate dependent DHORD (DHORDfum), EC 1.3.98.1
   (S)-Dihydroorotate + Fumarate -> Orotate + Succinate  (cytosol)
   Genes: k141_25_181 or k141_30_150
   Rhea 30059, 30060; KEGG R01867; MetaNetX MNXR97425

12. Orotate phosphoribosyltransferase (ORPT), EC 2.4.2.10
   Orotidine 5'-phosphate + Diphosphate <-> Orotate + 5-Phospho-alpha-D-ribose 1-diphosphate  (cytosol)
   Genes: k141_25_183
   Rhea 10380, 10381; KEGG R01870; MetaNetX MNXR102231

13. Glutamine phosphoribosyldiphosphate amidotransferase (GLUPRT), EC 2.4.2.14
   L-Glutamine + H2O + 5-Phospho-alpha-D-ribose 1-diphosphate -> L-Glutamate + Diphosphate + 5-Phospho-beta-D-ribosylamine  (cytosol)
   Genes: k141_8_11
   Rhea 14905, 14906; KEGG R01072; MetaNetX MNXR100287

14. Phosphoribosylglycinamide synthase (PRAGSr), EC 6.3.4.13
   ATP + Glycine + 5-Phospho-beta-D-ribosylamine <-> ADP + N1-(5-Phospho-D-ribosyl)glycinamide + H+ + Phosphate  (cytosol)
   Genes: k141_8_12 or k141_8_16
   KEGG R04144; MetaNetX MNXR103139

15. GAR transformylase-T (GART), EC 2.1.2.-
   ATP + Formate + N1-(5-Phospho-D-ribosyl)glycinamide -> ADP + N2-Formyl-N1-(5-phospho-D-ribosyl)glycinamide + H+ + Phosphate  (cytosol)
   Genes: k141_8_13 or k141_8_18
   Rhea 24829, 24830; KEGG R06974; MetaNetX MNXR100042

16. Aspartate carbamoyltransferase (ASPCT), EC 2.1.3.2
   L-Aspartate + Carbamoyl phosphate -> N-Carbamoyl-L-aspartate + H+ + Phosphate  (cytosol)
   Genes: k141_13_188 or k141_13_189 or k141_13_190
   Rhea 20013, 20014; KEGG R01397; MetaNetX MNXR96080

17. Dihydroorotase (DHORTS), EC 3.5.2.3
   (S)-Dihydroorotate + H2O <-> N-Carbamoyl-L-aspartate + H+  (cytosol)
   Genes: k141_13_189 or k141_13_190 or k141_16_10
   Rhea 24296, 24297; KEGG R01993; MetaNetX MNXR97428

18. CTP synthase (glutamine) (CTPS2), EC 6.3.4.2
   ATP + L-Glutamine + H2O + UTP -> ADP + CTP + L-Glutamate + 2 H+ + Phosphate  (cytosol)
   Genes: k141_40_5
   Rhea 26426, 26427; KEGG R00573; MetaNetX MNXR96945

19. Dihydoorotic acid dehydrogenase (quinone8) (DHORD2)
   (S)-Dihydroorotate + Ubiquinone-8 -> Orotate + Ubiquinol-8  (cytosol)
   Genes: k141_25_181
   Rhea 28687, 28688; MetaNetX MNXR97418

20. Dihydroorotic acid (menaquinone-8) (DHORD5)
   (S)-Dihydroorotate + Menaquinone 8 -> Menaquinol 8 + Orotate  (cytosol)
   Genes: k141_25_181 or (k141_25_180 and k141_25_181)
   Rhea 29199, 29200; MetaNetX MNXR97421

21. Dihydoorotic acid dehydrogenase  irreversible (DHORDi), EC 1.3.99.11
   (S)-Dihydroorotate + O2 -> Hydrogen peroxide + Orotate  (cytosol)
   Genes: k141_30_150 or (k141_25_180 and k141_25_181)
   Rhea 15441, 15442; MetaNetX MNXR97426

22. IMP dehydrogenase (IMPD), EC 1.1.1.205
   H2O + IMP + Nicotinamide adenine dinucleotide -> H+ + Nicotinamide adenine dinucleotide - reduced + Xanthosine 5'-phosphate  (cytosol)
   Genes: k141_40_201 or k141_41_182
   Rhea 11708, 11709; KEGG R01130; MetaNetX MNXR100830

23. GMP synthase (GMPS), EC 6.3.5.2
   ATP + Ammonium + Xanthosine 5'-phosphate -> AMP + GMP + 2 H+ + Diphosphate  (cytosol)
   Genes: k141_25_114 or k141_30_113
   Rhea 18301, 18302; KEGG R01230; MetaNetX MNXR100383

24. Guanylate kinase  GMPdATP (GK2), EC 2.7.4.8
   DATP + GMP <-> DADP + GDP  (cytosol)
   Genes: k141_6_46
   MetaNetX MNXR100145

25. GMP synthase (GMPS2), EC 6.3.5.2
   ATP + L-Glutamine + H2O + Xanthosine 5'-phosphate -> AMP + L-Glutamate + GMP + 2 H+ + Diphosphate  (cytosol)
   Genes: k141_25_114 or k141_30_113
   Rhea 11680, 11681; KEGG R01231; MetaNetX MNXR100384

26. Orotidine-5'-phosphate decarboxylase (OMPDC), EC 4.1.1.23
   H+ + Orotidine 5'-phosphate -> CO2 + UMP  (cytosol)
   Genes: k141_25_182 or k141_25_183
   Rhea 11596, 11597; KEGG R00965; MetaNetX MNXR102190

27. Phosphoribosylaminoimidazolesuccinocarboxamide synthase (PRASCSi), EC 6.3.2.6
   5-amino-1-(5-phospho-D-ribosyl)imidazole-4-carboxylate + L-Aspartate + ATP -> (S)-2-[5-Amino-1-(5-phospho-D-ribosyl)imidazole-4-carboxamido]succinate + ADP + H+ + Phosphate  (cytosol)
   Genes: k141_8_9
   Rhea 22628, 22629; KEGG R04591; MetaNetX MNXR108987

28. YUMP synthetase (YUMPS)
   Alpha-D-Ribose 5-phosphate + Uracil <-> H2O + Pseudouridine 5 phosphate  (cytosol)
   Genes: k141_13_193 or k141_25_198 or k141_6_102 or (k141_13_193 and k141_40_119 and k141_6_102)
   MetaNetX MNXR103310

29. MNXR70450 (BARB)
   H2O + Nicotinamide adenine dinucleotide + Uracil <-> Barbiturate + H+ + Nicotinamide adenine dinucleotide - reduced  (cytosol)

Genes: k141_8_21, k141_41_122, k141_8_14, k141_8_18, k141_8_17, k141_13_188, k141_13_189, k141_13_190, k141_40_5, k141_25_181, k141_25_180, k141_30_150, k141_16_10, k141_6_43, k141_8_12, k141_8_13, k141_8_16, k141_6_46, k141_8_11, k141_25_114, k141_30_113, k141_40_201, k141_41_182, k141_25_182, k141_25_183, k141_8_9, k141_8_10, k141_13_193, k141_25_198, k141_6_102, k141_40_119